Arginine and proline metabolism in Bifidobacterium pseudolongum subsp. Pseudolongum DSM 20099
Subsystem of AGORA 1.03 Bifidobacterium pseudolongum subsp. Pseudolongum DSM 20099, a genome-scale metabolic model of Bifidobacterium pseudolongum subsp. Pseudolongum DSM 20099. It holds 20 reactions and 16 genes.

- N(2)-acetyl-L-ornithine + Carbamoyl phosphate -> N-Acetyl-L-citrulline + phosphate in the cytosol. N-acetylornithine carbamoyltransferase, encoded by g.239965.CDS.71.
- N(2)-acetyl-L-ornithine + 2-Oxoglutarate <-> 2-acetamido-5-oxopentanoate + L-glutamate(1-) in the cytosol. acetylornithine transaminase (EC 2.6.1.11), encoded by g.239965.CDS.188.
- ATP + L-glutamate(1-) -> ADP + L-Glutamate 5-phosphate in the cytosol. glutamate 5-kinase (EC 2.7.2.11), encoded by g.239965.CDS.1255.
- L-Glutamate 5-phosphate + H+ + NADPH <-> L-Glutamate 5-semialdehyde + NADP+ + phosphate in the cytosol. Glutamate-5-semialdehyde dehydrogenase, reversible, encoded by g.239965.CDS.904.
- N(2)-acetyl-L-ornithine + L-glutamate(1-) <-> N-acetyl-L-glutamate(2-) + Ornithine in the cytosol. ornithine transacetylase (EC 2.3.1.35), encoded by g.239965.CDS.439.
- N-acetyl-L-glutamate(2-) + ATP -> N-acetyl-L-gamma-glutamyl phosphate(3-) + ADP in the cytosol. acetylglutamate kinase (EC 2.7.2.8), encoded by g.239965.CDS.773 or g.239965.CDS.773.
- Ornithine + Succinate -> H2O + N2-Succinyl-L-ornithine in the cytosol. putative succinylornthine synthesis (hypothetical reaction), no gene assigned.
- Carbamoyl phosphate + N2-Succinyl-L-ornithine -> phosphate + N-succinyl-L-citrulline in the cytosol. N-succinyl-L-ornithine transcarbamylase, no gene assigned.
- H2O + N-succinyl-L-citrulline -> L-citrulline + H+ + Succinate in the cytosol. N-succinyl-L-citrulline desuccinylase (spontaneous), no gene assigned.
- S-Adenosyl-L-methionine + H+ <-> S-Adenosylmethioninamine + CO2 in the cytosol. Adenosylmethionine decarboxylase, no gene assigned.
- 4-Guanidinobutanamide + H2O -> 4-Guanidinobutanoate + Ammonium in the cytosol. amidase (EC 3.5.1.4), encoded by g.239965.CDS.778.
- H2O + 2-Phenylacetamide -> Ammonium + phenylacetate in the cytosol. amidase (EC 3.5.1.11, 3.5.1.4), encoded by g.239965.CDS.778.
- Acetamide + H2O -> acetate + Ammonium in the cytosol. amidase (EC 3.5.1.4), encoded by g.239965.CDS.778.
- Acrylamide + H2O -> acrylate + Ammonium in the cytosol. amidase (EC 3.5.1.4), encoded by g.239965.CDS.778.
- 2-Oxoglutarate + erythro-4-hydroxy-L-glutamate(1-) -> 4-hydroxy-2-oxoglutarate(2-) + L-glutamate(1-) in the cytosol. L-Erythro-4-Hydroxyglutamate:2-Oxoglutarate Aminotransferase (EC 2.6.1.23), encoded by g.239965.CDS.259 or g.239965.CDS.1481 or g.239965.CDS.1021 or g.239965.CDS.941 or g.239965.CDS.6 or g.239965.CDS.555.
- gamma-glutamyl-gamma-butyraldehyde + H2O + NADP+ <-> gamma-glutamyl-gamma aminobutyric acid + 2 H+ + NADPH in the cytosol. gamma-glutamyl-gamma aminobutyric acid dehydrogenase (EC 1.2.1.-), encoded by g.239965.CDS.1397.
- gamma-glutamyl-gamma-butyraldehyde + H2O + NAD+ <-> gamma-glutamyl-gamma aminobutyric acid + 2 H+ + NADH in the cytosol. Gamma-glutamyl-gamma aminobutyric acid dehydrogenase, NAD, encoded by g.239965.CDS.1397.
- 5-Methylthioadenosine + H2O -> 5-Methylthio-D-ribose + Adenine in the cytosol. methylthioadenosine nucleosidase (EC 3.2.2.16, 3.2.2.9), encoded by g.239965.CDS.269 and g.239965.CDS.269.
- NADP+ + L-proline <-> 1-Pyrroline-5-carboxylate + 2 H+ + NADPH in the cytosol. L-ProlineNADP+ 5-oxidoreductase, encoded by g.239965.CDS.616.
- NAD+ + L-proline -> 1-Pyrroline-5-carboxylate + 2 H+ + NADH in the cytosol. L-ProlineNAD+ 5-Oxidoreductase (EC 1.5.1.2, 1.5.99.8), encoded by g.239965.CDS.616.

Genes: g.239965.CDS.773, g.239965.CDS.71, g.239965.CDS.188, g.239965.CDS.778, g.239965.CDS.259, g.239965.CDS.1481, g.239965.CDS.1021, g.239965.CDS.941, g.239965.CDS.6, g.239965.CDS.555, g.239965.CDS.904, g.239965.CDS.1397, g.239965.CDS.1255, g.239965.CDS.269, g.239965.CDS.439, g.239965.CDS.616